One subsystem of 1207470.4 (emmamglass/PATHGENN), a genome-scale metabolic model of Streptococcus pyogenes M1 476: 38 reactions and 14 genes.
The model file names no subsystems; reactions are grouped by the subsystem or pathway that their identifiers have in BiGG, VMH, KEGG or MetaCyc, so a group may be only a fragment of its pathway.
Gene identifiers with a prefix, such as spz:M5005_Spy1487, appear to be sequence matches in KEGG and can belong to other species.

1. Fatty-Acid Synthase, EC 2.3.1.85, 2.3.1.86, 4.2.1.58
   (R)-3-Hydroxyoctanoyl-[acyl-carrier protein] <-> (2E)-Octenoyl-[acp] + H2O  (cytosol)
   Genes: spz:M5005_Spy1487

2. Trans Oct-2-Enoyl-[Acp] Reductase, EC 1.3.1.9, 2.3.1.86
   NAD + Octanoyl-ACP <-> NADH + H+ + (2E)-Octenoyl-[acp]  (cytosol)
   Genes: spy:SPy_1751

3. Fatty-Acid Synthase, EC 2.3.1.85, 2.3.1.86, 4.2.1.58
   D-3-Hydroxyhexanoyl-[acp] <-> (2E)-Hexenoyl-[acp] + H2O  (cytosol)
   Genes: spz:M5005_Spy1487

4. Trans Hex-2-Enoyl-[Acp]-Reductase, EC 1.3.1.9, 2.3.1.86
   Hexanoyl-ACP + NAD <-> NADH + H+ + (2E)-Hexenoyl-[acp]  (cytosol)
   Genes: spy:SPy_1751

5. Fatty-Acid Synthase, EC 2.3.1.85, 2.3.1.86, 4.2.1.58
   (R)-3-Hydroxydecanoyl-[acyl-carrier protein] <-> (2E)-Decenoyl-[acp] + H2O + H+  (cytosol)
   Genes: spz:M5005_Spy1487

6. 2enoyl-acp reductase (c10:0), EC 1.3.1.9, 2.3.1.86
   NAD + Decanoyl-ACP <-> NADH + 2 H+ + (2E)-Decenoyl-[acp]  (cytosol)
   Genes: spy:SPy_1751

7. decenoyl-[acyl-carrier-protein] delta2-trans-delta3-cis-isomerase, EC 5.3.3.14
   (2E)-Decenoyl-[acp] <-> cis-3-Decenoyl-[acyl-carrier protein]  (cytosol)
   Genes: spy:SPy_1758

8. Crotonoyl-[Acyl-Carrier-Protein] Hydratase, EC 4.2.1.58
   (R)-3-Hydroxybutanoyl-[acyl-carrier protein] <-> But-2-enoyl-[acyl-carrier protein] + H2O  (cytosol)
   Genes: spz:M5005_Spy1487

9. 2enoyl-acp reductase (c4:0), EC 1.3.1.9, 2.3.1.86
   Butyryl-ACP + NAD <-> NADH + 2 H+ + But-2-enoyl-[acyl-carrier protein]  (cytosol)
   Genes: spy:SPy_1751

10. Fatty-Acid Synthase, EC 2.3.1.85, 2.3.1.86, 4.2.1.58
   D-3-Hydroxydodecanoyl-[acp] <-> (2E)-Dodecenoyl-[acp] + H2O  (cytosol)
   Genes: spz:M5005_Spy1487

11. Trans Dodec-2-Enoyl-[Acp] Reductase, EC 1.3.1.9, 2.3.1.86
   NAD + Dodecanoyl-ACP <-> NADH + 2 H+ + (2E)-Dodecenoyl-[acp]  (cytosol)
   Genes: spy:SPy_1751

12. Fatty-Acid Synthase, EC 2.3.1.85, 2.3.1.86, 4.2.1.59
   HMA <-> (2E)-Tetradecenoyl-[acp] + H2O  (cytosol)
   Genes: spz:M5005_Spy1487

13. C-acyltransferase(decarboxylating, oxoacyl- and enoyl-reducing), EC 1.3.1.9, 2.3.1.86
   Myristoyl-ACP + NAD <-> NADH + 2 H+ + (2E)-Tetradecenoyl-[acp]  (cytosol)
   Genes: spy:SPy_1751

14. Fatty-Acid Synthase, EC 2.3.1.85, 2.3.1.86, 4.2.1.61
   R-3-hydroxypalmitoyl-acyl-carrierprotein- + 2 H+ <-> (2E)-Hexadecenoyl-[acp] + H2O  (cytosol)
   Genes: spz:M5005_Spy1487

15. 2enoyl-acp reductase (c16:0), EC 1.3.1.9, 2.3.1.86
   hexadecanoyl-acp + NAD <-> NADH + H+ + (2E)-Hexadecenoyl-[acp]  (cytosol)
   Genes: spy:SPy_1751

16. ACCOACr, EC 6.4.1.2
   H2CO3 + ATP + Acetyl-CoA -> Malonyl-CoA + ADP + Phosphate + H+  (cytosol)
   Genes: spy:SPy_1744 or spy:SPy_1747 or spy:SPy_1743 or spy:SPy_1745

17. FabD, EC 2.3.1.39, 2.3.1.85, 2.3.1.86
   H+ + Malonyl-CoA + ACP <-> CoA + Malonyl-acyl-carrierprotein-  (cytosol)
   Genes: spy:SPy_1750

18. 3-oxo-hexanoyl-[acyl-carrier protein] synthase, EC 2.3.1.179, 2.3.1.180, 2.3.1.41
   Malonyl-acyl-carrierprotein- + Butyryl-ACP <-> 3-Oxohexanoyl-[acp] + CO2 + ACP  (cytosol)
   Genes: spy:SPy_1748

19. 3-Hydroxyhexanoyl-[Acyl-Carrier Protein] Reductase, EC 1.1.1.100, 2.3.1.85, 2.3.1.86
   NADP + D-3-Hydroxyhexanoyl-[acp] <-> NADPH + 3-Oxohexanoyl-[acp]  (cytosol)
   Genes: spy:SPy_0440 or spy:SPy_1749

20. Fatty-Acyl-Acp Hydrolase (N-C8:0), EC 3.1.2.-, 3.1.2.14
   Octanoyl-ACP + H2O <-> octanoate + ACP + H+  (cytosol)
   Genes: spz:M5005_Spy0766

21. Fatty-Acyl-Acp Hydrolase (N-C10:0), EC 3.1.2.-, 3.1.2.14
   Decanoyl-ACP + H2O <-> Decanoate + H+ + ACP  (cytosol)
   Genes: spz:M5005_Spy0766

22. 3.1.2.21-RXN, EC 3.1.2.14
   Dodecanoyl-ACP + H2O <-> ddca + H+ + ACP  (cytosol)
   Genes: spz:M5005_Spy0766

23. 3-oxoacyl-[acyl-carrier-protein] synthase, EC 2.3.1.179, 2.3.1.180, 2.3.1.41
   Myristoyl-ACP + Malonyl-acyl-carrierprotein- <-> 3-oxohexadecanoyl-acp + CO2 + ACP  (cytosol)
   Genes: spy:SPy_1748

24. (3R)-3-Hydroxypalmitoyl-[acyl-carrier-protein]:NADP+ oxidoreductase, EC 1.1.1.100, 2.3.1.85, 2.3.1.86
   NADP + 2 H+ + R-3-hydroxypalmitoyl-acyl-carrierprotein- <-> NADPH + 3-oxohexadecanoyl-acp  (cytosol)
   Genes: spy:SPy_0440 or spy:SPy_1749

25. 3-oxo-decanoyl-[acyl-carrier protein] synthase, EC 2.3.1.179, 2.3.1.180, 2.3.1.41
   Octanoyl-ACP + Malonyl-acyl-carrierprotein- <-> 3-oxodecanoyl-acp + CO2 + ACP  (cytosol)
   Genes: spy:SPy_1748

26. (3R)-3-Hydroxydecanoyl-[acyl-carrier-protein]:NADP+ oxidoreductase, EC 1.1.1.100, 2.3.1.85, 2.3.1.86
   NADP + (R)-3-Hydroxydecanoyl-[acyl-carrier protein] <-> NADPH + H+ + 3-oxodecanoyl-acp  (cytosol)
   Genes: spy:SPy_0440 or spy:SPy_1749

27. Beta-Ketoacyl-Acp Synthetase, EC 2.3.1.179, 2.3.1.180, 2.3.1.41
   Dodecanoyl-ACP + Malonyl-acyl-carrierprotein- <-> 3-oxotetradecanoyl-acp + CO2 + ACP  (cytosol)
   Genes: spy:SPy_1748

28. 3-Oxo-Meristoyl-[Acyl-Carrier Protein] Reductase, EC 1.1.1.100, 2.3.1.85, 2.3.1.86
   NADP + HMA <-> NADPH + 3-oxotetradecanoyl-acp  (cytosol)
   Genes: spy:SPy_0440 or spy:SPy_1749

29. 3-oxo-octanoyl-[acyl-carrier protein] synthase, EC 2.3.1.179, 2.3.1.180, 2.3.1.41
   H+ + Hexanoyl-ACP + Malonyl-acyl-carrierprotein- <-> 3-oxooctanoyl-acp + CO2 + ACP  (cytosol)
   Genes: spy:SPy_1748

30. (3R)-3-Hydroxyoctanoyl-[acyl-carrier-protein]:NADP+ oxidoreductase, EC 1.1.1.100, 2.3.1.85, 2.3.1.86
   NADP + (R)-3-Hydroxyoctanoyl-[acyl-carrier protein] <-> NADPH + H+ + 3-oxooctanoyl-acp  (cytosol)
   Genes: spy:SPy_0440 or spy:SPy_1749

31. Acetoacetyl-[Acyl-Carrier Protein] Synthase, EC 2.3.1.179, 2.3.1.180, 2.3.1.41
   Acetyl-ACP + Malonyl-acyl-carrierprotein- <-> Acetoacetyl-ACP + CO2 + ACP  (cytosol)
   Genes: spy:SPy_1748

32. (3R)-3-Hydroxybutanoyl-[acyl-carrier protein]:NADP+ oxidoreductase, EC 1.1.1.100, 2.3.1.85, 2.3.1.86
   NADP + (R)-3-Hydroxybutanoyl-[acyl-carrier protein] <-> NADPH + Acetoacetyl-ACP  (cytosol)
   Genes: spy:SPy_0440 or spy:SPy_1749

33. 3-oxo-dodecanoyl-[acyl-carrier protein] synthase, EC 2.3.1.179, 2.3.1.180, 2.3.1.41
   Decanoyl-ACP + Malonyl-acyl-carrierprotein- <-> 3-oxododecanoyl-acp + CO2 + ACP  (cytosol)
   Genes: spy:SPy_1748

34. 3-Oxo-Dodecanoyl-[Acyl-Carrier Protein] Reductase, EC 1.1.1.100, 2.3.1.85, 2.3.1.86
   NADP + D-3-Hydroxydodecanoyl-[acp] <-> NADPH + 3-oxododecanoyl-acp  (cytosol)
   Genes: spy:SPy_0440 or spy:SPy_1749

35. 3-Oxoacyl-[Acyl-Carrier-Protein] Synthase Homolog, EC 2.3.1.-, 2.3.1.179, 2.3.1.41
   H+ + hexadecanoyl-acp + Malonyl-acyl-carrierprotein- <-> 3-Oxostearoyl-[acp] + CO2 + ACP  (cytosol)
   Genes: spy:SPy_1748

36. acetyl-CoA:[acyl-carrier-protein] S-acetyltransferase, EC 2.3.1.179, 2.3.1.180, 2.3.1.38
   Acetyl-CoA + ACP <-> CoA + Acetyl-ACP  (cytosol)

37. Oleoyl-[acyl-carrier-protein] hydrolase, EC 2.3.1.85, 3.1.2.14
   H2O + hexadecanoyl-acp <-> Palmitate + ACP  (cytosol)

38. Acyl-Coenzyme A Ligase, EC 6.2.1.3
   ATP + CoA + Palmitate -> PPi + AMP + H+ + Palmitoyl-CoA  (cytosol)
   Genes: spz:M5005_Spy0433 or bgm:CAL15_20670

Subsystem: Fatty acid biosynthesis